Vitamin E metabolism in Homo sapiens
Subsystem of blankName (saracardoso/Metabolic_Models), a genome-scale metabolic model of Homo sapiens. It holds 45 reactions and 55 genes.

- alpha-tocotrienol + H+ + NADPH + O2 => 13-hydroxy-alpha-tocotrienol + H2O + NADP+ in the cytosol. MAR06426 (EC 1.14.13.30), encoded by CYP4F11 or CYP4F22 or CYP4F2 or CYP4F8 or CYP4F3. PMID 11997390, 10191290, 12368403, 11997390, 10191290, 12368403.
- 13-hydroxy-alpha-tocotrienol + H+ + 2 NADPH + 2 O2 => 13-carboxy-alpha-tocotrienol + 3 H2O + 2 NADP+ in the cytosol. MAR06428 (EC 1.14.13.30), encoded by CYP4F11 or CYP4F22 or CYP4F2 or CYP4F8 or CYP4F3. PMID 10191290, 11997390, 12368403, 11997390, 12368403, 10191290.
- alpha-tocotrienol + H+ + NADPH + O2 => 13-hydroxy-alpha-tocotrienol + H2O + NADP+ in the endoplasmic reticulum. MAR06427 (EC 1.14.13.30), encoded by CYP4F11 or CYP4F22 or CYP4F2 or CYP4F8 or CYP4F3. PMID 11997390, 10191290, 12368403, 11997390, 10191290, 12368403. Closed in the default model.
- 13-hydroxy-alpha-tocotrienol + H+ + 2 NADPH + 2 O2 => 13-carboxy-alpha-tocotrienol + 3 H2O + 2 NADP+ in the endoplasmic reticulum. MAR06429 (EC 1.14.13.30), encoded by CYP4F11 or CYP4F22 or CYP4F2 or CYP4F8 or CYP4F3. PMID 10191290, 11997390, 12368403, 11997390, 12368403, 10191290. Closed in the default model.
- 13-carboxy-alpha-tocotrienol + ATP + CoA + 2 H2O + NAD+ => 11-carboxy-alpha-tocotrienol + AMP + 2 H+ + NADH + PPi + propanoyl-CoA in the mitochondria. MAR06432 (EC 1.1.1.35, 1.3.3.6, 2.3.1.154, 2.3.1.16, 3.1.2.2, 4.2.1.17, 5.1.99.4, 6.2.1.-), encoded by ACAA1 or HSD17B10 or HADHA or ACOX3 or ACOT7 or ACOT8 or ACOT2 or ECHS1 or SLC27A1 or HSD17B4 or BAAT or HADHB or HADH or SLC27A2 or SLC27A3 or AASDH or ACOX1 or ACSF2 or SLC27A4 or ACAA2 or ACSF3 or ACOT4 or ACOT1 or AMACR.
- 11-carboxy-alpha-tocotrienol + ATP + CoA + 2 H2O + NAD+ + O2 => 9-carboxy-alpha-tocotrienol + acetyl-CoA + AMP + 2 H+ + H2O2 + NADH + PPi in the mitochondria. MAR06433 (EC 1.1.1.35, 1.3.1.34, 1.3.3.6, 2.3.1.16, 3.1.2.2, 3.1.2.27, 4.2.1.17, 5.1.99.4, 5.3.3.8, 6.2.1.-), encoded by ACAA1 or HSD17B10 or HADHA or ACOX3 or ACOT7 or ACOT8 or DECR1 or ACOT2 or ECHS1 or SLC27A1 or HSD17B4 or BAAT or HADHB or HADH or SLC27A2 or SLC27A3 or AASDH or ACOX1 or ACSF2 or SLC27A4 or ACAA2 or ECI1 or ACSF3 or ACOT4 or ACOT1 or ECI2 or AMACR or DECR2.
- 9-carboxy-alpha-tocotrienol + ATP + CoA + 2 H2O + NAD+ => 7-carboxy-alpha-tocotrienol + AMP + 2 H+ + NADH + PPi + propanoyl-CoA in the mitochondria. MAR06434, no gene assigned.
- 7-carboxy-alpha-tocotrienol + ATP + CoA + 2 H2O + O2 => 5-carboxy-alpha-chromanol + acetyl-CoA + AMP + H+ + H2O2 + PPi in the mitochondria. MAR06435 (EC 1.1.1.35, 1.3.1.34, 1.3.3.6, 2.3.1.16, 3.1.2.2, 3.1.2.27, 4.2.1.17, 5.1.99.4, 5.3.3.8, 6.2.1.-), encoded by ACAA1 or HSD17B10 or HADHA or ACOX3 or ACOT7 or ACOT8 or DECR1 or ACOT2 or ECHS1 or SLC27A1 or HSD17B4 or BAAT or HADHB or HADH or SLC27A2 or SLC27A3 or AASDH or ACOX1 or ACSF2 or SLC27A4 or ACAA2 or ECI1 or ACSF3 or ACOT4 or ACOT1 or ECI2 or AMACR or DECR2.
- 5-carboxy-alpha-chromanol + ATP + CoA + 2 H2O + NAD+ + O2 => 3-carboxy-alpha-chromanol + AMP + 2 H+ + H2O2 + NADH + PPi + propanoyl-CoA in the mitochondria. MAR06436 (EC 1.1.1.35, 1.3.3.6, 2.3.1.154, 2.3.1.16, 3.1.2.2, 4.2.1.17, 5.1.99.4, 6.2.1.-), encoded by ACAA1 or HSD17B10 or HADHA or ACOX3 or ACOT7 or ACOT8 or ACOT2 or ECHS1 or SLC27A1 or HSD17B4 or BAAT or HADHB or HADH or SLC27A2 or SLC27A3 or AASDH or ACOX1 or ACSF2 or SLC27A4 or ACAA2 or ACSF3 or ACOT4 or ACOT1 or AMACR.
- gamma-tocotrienol + H+ + NADPH + O2 => 13-hydroxy-gamma-tocotrienol + H2O + NADP+ in the cytosol. MAR06441 (EC 1.14.13.30), encoded by CYP4F11 or CYP4F22 or CYP4F2 or CYP4F8 or CYP4F3. PMID 11997390, 10191290, 12368403, 11997390, 10191290, 12368403. Closed in the default model.
- 13-hydroxy-gamma-tocotrienol + H+ + 2 NADPH + 2 O2 => 13-carboxy-gamma-tocotrienol + 3 H2O + 2 NADP+ in the cytosol. MAR06443 (EC 1.14.13.30), encoded by CYP4F11 or CYP4F22 or CYP4F2 or CYP4F8 or CYP4F3. PMID 11997390, 10191290, 12368403, 11997390, 10191290, 12368403. Closed in the default model.
- gamma-tocotrienol + H+ + NADPH + O2 => 13-hydroxy-gamma-tocotrienol + H2O + NADP+ in the endoplasmic reticulum. MAR06442 (EC 1.14.13.30), encoded by CYP4F11 or CYP4F22 or CYP4F2 or CYP4F8 or CYP4F3. PMID 11997390, 10191290, 12368403, 11997390, 10191290, 12368403. Closed in the default model.
- 13-hydroxy-gamma-tocotrienol + H+ + 2 NADPH + 2 O2 => 13-carboxy-gamma-tocotrienol + 3 H2O + 2 NADP+ in the endoplasmic reticulum. MAR06444 (EC 1.14.13.30), encoded by CYP4F11 or CYP4F22 or CYP4F2 or CYP4F8 or CYP4F3. PMID 11997390, 10191290, 12368403, 11997390, 10191290, 12368403. Closed in the default model.
- 13-carboxy-gamma-tocotrienol + ATP + CoA + 2 H2O + NAD+ => 11-carboxy-gamma-tocotrienol + AMP + 2 H+ + NADH + PPi + propanoyl-CoA in the mitochondria. MAR06447, no gene assigned. Closed in the default model.
- 11-carboxy-gamma-tocotrienol + ATP + CoA + 2 H2O + NAD+ + O2 => 9-carboxy-gamma-tocotrienol + acetyl-CoA + AMP + 2 H+ + H2O2 + NADH + PPi in the mitochondria. MAR06448 (EC 1.1.1.35, 1.3.1.34, 1.3.3.6, 2.3.1.16, 3.1.2.2, 3.1.2.27, 4.2.1.17, 5.1.99.4, 5.3.3.8, 6.2.1.-), encoded by ACAA1 or HSD17B10 or HADHA or ACOX3 or ACOT7 or ACOT8 or DECR1 or ACOT2 or ECHS1 or SLC27A1 or HSD17B4 or BAAT or HADHB or HADH or SLC27A2 or SLC27A3 or AASDH or ACOX1 or ACSF2 or SLC27A4 or ACAA2 or ECI1 or ACSF3 or ACOT4 or ACOT1 or ECI2 or AMACR or DECR2. Closed in the default model.
- 9-carboxy-gamma-tocotrienol + ATP + CoA + 2 H2O + NAD+ => 7-carboxy-gamma-tocotrienol + AMP + 2 H+ + NADH + PPi + propanoyl-CoA in the mitochondria. MAR06450 (EC 1.1.1.35, 1.3.3.6, 2.3.1.154, 2.3.1.16, 3.1.2.2, 4.2.1.17, 5.1.99.4, 6.2.1.-), encoded by ACAA1 or HSD17B10 or HADHA or ACOX3 or ACOT7 or ACOT8 or ACOT2 or ECHS1 or SLC27A1 or HSD17B4 or BAAT or HADHB or HADH or SLC27A2 or SLC27A3 or AASDH or ACOX1 or ACSF2 or SLC27A4 or ACAA2 or ACSF3 or ACOT4 or ACOT1 or AMACR. Closed in the default model.
- 7-carboxy-gamma-tocotrienol + ATP + CoA + 2 H2O + O2 => 5-carboxy-gamma-chromanol + acetyl-CoA + AMP + H+ + H2O2 + PPi in the mitochondria. MAR06451 (EC 1.1.1.35, 1.3.1.34, 1.3.3.6, 2.3.1.16, 3.1.2.2, 3.1.2.27, 4.2.1.17, 5.1.99.4, 5.3.3.8, 6.2.1.-), encoded by ACAA1 or HSD17B10 or HADHA or ACOX3 or ACOT7 or ACOT8 or DECR1 or ACOT2 or ECHS1 or SLC27A1 or HSD17B4 or BAAT or HADHB or HADH or SLC27A2 or SLC27A3 or AASDH or ACOX1 or ACSF2 or SLC27A4 or ACAA2 or ECI1 or ACSF3 or ACOT4 or ACOT1 or ECI2 or AMACR or DECR2. Closed in the default model.
- 5-carboxy-gamma-chromanol + ATP + CoA + 2 H2O + NAD+ + O2 => AMP + gamma-carboxyethyl-hydroxychroman + 2 H+ + H2O2 + NADH + PPi + propanoyl-CoA in the mitochondria. MAR06453 (EC 1.1.1.35, 1.3.3.6, 2.3.1.154, 2.3.1.16, 3.1.2.2, 4.2.1.17, 5.1.99.4, 6.2.1.-), encoded by ACAA1 or HSD17B10 or HADHA or ACOX3 or ACOT7 or ACOT8 or ACOT2 or ECHS1 or SLC27A1 or HSD17B4 or BAAT or HADHB or HADH or SLC27A2 or SLC27A3 or AASDH or ACOX1 or ACSF2 or SLC27A4 or ACAA2 or ACSF3 or ACOT4 or ACOT1 or AMACR.
- 5-nitro-gamma-tocopherol <=> gamma-tocopheroxyl-radical + nitrite in the cytosol. MAR06459, no gene assigned. PMID 11890747, 9789014.
- gamma-tocopheroxyl-radical + H+ <=> gamma-tocopherol in the cytosol. MAR06456, no gene assigned. PMID 9789014.
- 5-nitro-gamma-tocopherol + H2O <=> gamma-tocopherol + H+ + peroxynitrite in the cytosol. MAR06460, no gene assigned. PMID 11890747.
- gamma-tocopherol + H+ + NADPH + O2 => 13-hydroxy-gamma-tocopherol + H2O + NADP+ in the cytosol. MAR06464 (EC 1.14.13.30), encoded by CYP4F11 or CYP4F22 or CYP4F2 or CYP4F8 or CYP4F3. PMID 11997390.
- 13-hydroxy-gamma-tocopherol + H+ + 2 NADPH + 2 O2 => 13-carboxy-gamma-tocopherol + 3 H2O + 2 NADP+ in the cytosol. MAR06466 (EC 1.14.13.30), encoded by CYP4F11 or CYP4F22 or CYP4F2 or CYP4F8 or CYP4F3. PMID 11997390.
- gamma-tocopheroxyl-radical + H2O => 8alpha-hydroxy-gamma-tocopherone + H+ in the cytosol. RE3636C (EC 1.3.3.6), no gene assigned. PMID 10385606, 11722951, 9789014. Closed in the default model.
- 8alpha-hydroxy-gamma-tocopherone => gamma-tocopheroxyl-radical + hydroxide in the cytosol. MAR06457, no gene assigned. PMID 10385606, 9789014, 11722951. Closed in the default model.
- gamma-tocopherol + H+ + NADPH + O2 => 13-hydroxy-gamma-tocopherol + H2O + NADP+ in the endoplasmic reticulum. MAR06465 (EC 1.14.13.30), encoded by CYP4F11 or CYP4F22 or CYP4F2 or CYP4F8 or CYP4F3. PMID 11997390. Closed in the default model.
- 13-hydroxy-gamma-tocopherol + H+ + 2 NADPH + 2 O2 => 13-carboxy-gamma-tocopherol + 3 H2O + 2 NADP+ in the endoplasmic reticulum. MAR06467 (EC 1.14.13.30), encoded by CYP4F11 or CYP4F22 or CYP4F2 or CYP4F8 or CYP4F3. PMID 11997390. Closed in the default model.
- 13-carboxy-gamma-tocopherol + ATP + CoA + 2 H2O + NAD+ + O2 => 11-carboxy-gamma-chromanol + AMP + 2 H+ + H2O2 + NADH + PPi + propanoyl-CoA in the mitochondria. MAR06470, no gene assigned.
- 11-carboxy-gamma-chromanol + ATP + CoA + 2 H2O + NAD+ + O2 => 9-carboxy-gamma-chromanol + acetyl-CoA + AMP + 2 H+ + H2O2 + NADH + PPi in the mitochondria. MAR06471 (EC 1.1.1.35, 1.3.3.6, 2.3.1.154, 2.3.1.16, 3.1.2.2, 4.2.1.17, 5.1.99.4, 6.2.1.-), encoded by ACAA1 or HSD17B10 or HADHA or ACOX3 or ACOT7 or ACOT8 or ACOT2 or ECHS1 or SLC27A1 or HSD17B4 or BAAT or HADHB or HADH or SLC27A2 or SLC27A3 or AASDH or ACOX1 or ACSF2 or SLC27A4 or ACAA2 or ACSF3 or ACOT4 or ACOT1 or AMACR.
- 9-carboxy-gamma-chromanol + ATP + CoA + 2 H2O + NAD+ + O2 => 7-carboxy-gamma-chromanol + AMP + 2 H+ + H2O2 + NADH + PPi + propanoyl-CoA in the mitochondria. MAR06472 (EC 1.1.1.35, 1.3.3.6, 2.3.1.154, 2.3.1.16, 3.1.2.2, 4.2.1.17, 5.1.99.4, 6.2.1.-), encoded by ACAA1 or HSD17B10 or HADHA or ACOX3 or ACOT7 or ACOT8 or ACOT2 or ECHS1 or SLC27A1 or HSD17B4 or BAAT or HADHB or HADH or SLC27A2 or SLC27A3 or AASDH or ACOX1 or ACSF2 or SLC27A4 or ACAA2 or ACSF3 or ACOT4 or ACOT1 or AMACR.
- 7-carboxy-gamma-chromanol + ATP + CoA + 2 H2O + NAD+ + O2 => 5-carboxy-gamma-chromanol + acetyl-CoA + AMP + 2 H+ + H2O2 + NADH + PPi in the mitochondria. MAR06473 (EC 1.1.1.35, 1.3.3.6, 2.3.1.154, 2.3.1.16, 3.1.2.2, 4.2.1.17, 5.1.99.4, 6.2.1.-), encoded by ACAA1 or HSD17B10 or HADHA or ACOX3 or ACOT7 or ACOT8 or ACOT2 or ECHS1 or SLC27A1 or HSD17B4 or BAAT or HADHB or HADH or SLC27A2 or SLC27A3 or AASDH or ACOX1 or ACSF2 or SLC27A4 or ACAA2 or ACSF3 or ACOT4 or ACOT1 or AMACR.
- alpha-tocopherol + H+ + NADPH + O2 => 13-hydroxy-alpha-tocopherol + H2O + NADP+ in the cytosol. MAR06476 (EC 1.14.13.30), encoded by CYP4F11 or CYP4F22 or CYP4F2 or CYP4F8 or CYP4F3. PMID 11997390.
- 13-hydroxy-alpha-tocopherol + H+ + 2 NADPH + 2 O2 => 13-carboxy-alpha-tocopherol + 3 H2O + 2 NADP+ in the cytosol. MAR06478 (EC 1.14.13.30), encoded by CYP4F11 or CYP4F22 or CYP4F2 or CYP4F8 or CYP4F3. PMID 11997390.
- alpha-tocopheryl hydroquinone [cytosol] + ubiquinone [mitochondria] => alpha-tocopheryl quinone [cytosol] + ubiquinol [mitochondria]. MAR06500, no gene assigned. PMID 9223282, 9223282. Closed in the default model.
- alpha-tocopherol + H+ + NADPH + O2 => 13-hydroxy-alpha-tocopherol + H2O + NADP+ in the endoplasmic reticulum. MAR06477 (EC 1.14.13.30), encoded by CYP4F11 or CYP4F22 or CYP4F2 or CYP4F8 or CYP4F3. PMID 11997390. Closed in the default model.
- 13-hydroxy-alpha-tocopherol + H+ + 2 NADPH + 2 O2 => 13-carboxy-alpha-tocopherol + 3 H2O + 2 NADP+ in the endoplasmic reticulum. MAR06479 (EC 1.14.13.30), encoded by CYP4F11 or CYP4F22 or CYP4F2 or CYP4F8 or CYP4F3. PMID 11997390. Closed in the default model.
- 13-carboxy-alpha-tocopherol + ATP + CoA + 2 H2O + NAD+ + O2 => 11-carboxy-alpha-chromanol + AMP + 2 H+ + H2O2 + NADH + PPi + propanoyl-CoA in the mitochondria. MAR06482, no gene assigned.
- 11-carboxy-alpha-chromanol + ATP + CoA + 2 H2O + NAD+ + O2 => 9-carboxy-alpha-chromanol + acetyl-CoA + AMP + 2 H+ + H2O2 + NADH + PPi in the mitochondria. MAR06484 (EC 1.1.1.35, 1.3.3.6, 2.3.1.154, 2.3.1.16, 3.1.2.2, 4.2.1.17, 5.1.99.4, 6.2.1.-), encoded by ACAA1 or HSD17B10 or HADHA or ACOX3 or ACOT7 or ACOT8 or ACOT2 or ECHS1 or SLC27A1 or HSD17B4 or BAAT or HADHB or HADH or SLC27A2 or SLC27A3 or AASDH or ACOX1 or ACSF2 or SLC27A4 or ACAA2 or ACSF3 or ACOT4 or ACOT1 or AMACR.
- 9-carboxy-alpha-chromanol + ATP + CoA + 2 H2O + NAD+ + O2 => 7-carboxy-alpha-chromanol + AMP + 2 H+ + H2O2 + NADH + PPi + propanoyl-CoA in the mitochondria. MAR06486 (EC 1.1.1.35, 1.3.3.6, 2.3.1.154, 2.3.1.16, 3.1.2.2, 4.2.1.17, 5.1.99.4, 6.2.1.-), encoded by ACAA1 or HSD17B10 or HADHA or ACOX3 or ACOT7 or ACOT8 or ACOT2 or ECHS1 or SLC27A1 or HSD17B4 or BAAT or HADHB or HADH or SLC27A2 or SLC27A3 or AASDH or ACOX1 or ACSF2 or SLC27A4 or ACAA2 or ACSF3 or ACOT4 or ACOT1 or AMACR.
- 7-carboxy-alpha-chromanol + ATP + CoA + 2 H2O + NAD+ + O2 => 5-carboxy-alpha-chromanol + acetyl-CoA + AMP + 2 H+ + H2O2 + NADH + PPi in the mitochondria. MAR06488, no gene assigned.
- alpha-tocopheryl hydroquinone + ubiquinone => alpha-tocopheryl quinone + ubiquinol in the cytosol. RE2327C (EC 1.14.99.10), no gene assigned. PMID 9223282. Closed in the default model.
- gamma-carboxyethyl-hydroxychroman + UDP-glucuronate => gamma-CEHC-glucuronide + UDP in the cytosol. MAR06490 (EC 2.4.1.17), encoded by UGT2B10 or UGT2A3 or UGT2B28 or UGT3A1 or UGT2B4 or UGT1A6 or UGT3A2 or UGT2B7 or UGT2A1 or UGT2B15 or UGT2B17 or UGT2B11 or UGT1A5 or UGT1A9 or UGT1A1 or UGT1A8 or UGT1A10 or UGT1A3 or UGT1A7 or UGT1A4. PMID 10191290. Closed in the default model.
- gamma-CEHC-glucuronide + H2O <=> gamma-carboxyethyl-hydroxychroman + glucuronate + H+ in the cytosol. MAR06492 (EC 3.2.1.31), encoded by KL or GUSB. PMID 10191290, 10191290.
- 3-carboxy-alpha-chromanol + UDP-glucuronate => alpha-CEHC-glucuronide + UDP in the cytosol. MAR06495 (EC 2.4.1.17), encoded by UGT2B10 or UGT2A3 or UGT2B28 or UGT3A1 or UGT2B4 or UGT1A6 or UGT3A2 or UGT2B7 or UGT2A1 or UGT2B15 or UGT2B17 or UGT2B11 or UGT1A5 or UGT1A9 or UGT1A1 or UGT1A8 or UGT1A10 or UGT1A3 or UGT1A7 or UGT1A4. PMID 10191290. Closed in the default model.
- alpha-CEHC-glucuronide + H2O => 3-carboxy-alpha-chromanol + glucuronate + H+ in the cytosol. MAR06496 (EC 3.2.1.31), encoded by KL or GUSB. PMID 10191290, 11818531, 11087858, 10690708. Closed in the default model.